2702.174 (emmamglass/bacterialvaginosis_interactions): Valine, leucine and isoleucine biosynthesis
Organism: Gardnerella vaginalis
3 reactions and 3 genes.
The model file names no subsystems; reactions are grouped by the subsystem or pathway that their identifiers have in BiGG, VMH, KEGG or MetaCyc, so a group may be only a fragment of its pathway.
The model names genes by KEGG entries, such as gva:HMPREF0424_1311. These are probably homologs, not this organism's own genes.

- L-Valine + Pyruvate <=> 3-Methyl-2-oxobutanoate + L-Alanine in the cytosol. Valine--Pyruvate Aminotransferase (EC 2.6.1.66), encoded by gva:HMPREF0424_1311 or gva:HMPREF0424_0819.
- Pyruvate + H+ + 2-Oxobutyrate <=> CO2 + 2-Aceto-2-hydroxybutanoate in the cytosol. Acetolactate Synthase (EC 2.2.1.6), encoded by gva:HMPREF0424_1043.
- 2 Pyruvate + H+ => CO2 + (2S)-2-hydroxy-2-methyl-3-oxobutanoate in the cytosol. (S)-2-acetolactate pyruvate-lyase (carboxylating) (EC 2.2.1.6, 4.1.3.18), encoded by gva:HMPREF0424_1043.